modelKMX_Inulinase (edkerk/pcSecYeastSpecies): Reactions with no subsystem (part 99 of 106)
Organism: an organism or community that the file does not name
17131 reactions and 738 genes.

16859. r_KLMA_10022_peptide_translation
   641 ATP + 1282 H2O + 641 GTP + 24 Val-tRNA(Val) + 18 Ile-tRNA(Ile) + 25 Leu-tRNA(Leu) + 4 Trp-tRNA(Trp) + 8 Met-tRNA(Met) + 4 Cys-tRNA(Cys) + 7 His-tRNA(His) + 9 Tyr-tRNA(Tyr) + 18 Ala-tRNA(Ala) + 12 Asn-tRNA(Asn) + 9 Gln-tRNA(Gln) + 9 Gly-tRNA(Gly) + 45 Lys-tRNA(Lys) + 12 Phe-tRNA(Phe) + 18 Pro-tRNA(Pro) + 15 Ser-tRNA(Ser) + 13 Thr-tRNA(Thr) + 17 Asp-tRNA(Asp) + 22 s_0428 + 31 s_0748 → 1282 H+ + 641 ADP + 1282 phosphate + 641 GDP + 24 tRNA(Val), cytoplasmic + 18 tRNA(Ile), cytoplasmic + 25 tRNA(Leu), cytoplasmic + 4 tRNA(Trp), cytoplasmic + 8 tRNA(Met), cytoplasmic + 4 tRNA(Cys), cytoplasmic + 7 tRNA(His), cytoplasmic + 9 tRNA(Tyr), cytoplasmic + 18 tRNA(Ala), cytoplasmic + 12 tRNA(Asn), cytoplasmic + 9 tRNA(Gln), cytoplasmic + 9 tRNA(Gly), cytoplasmic + 45 tRNA(Lys), cytoplasmic + 12 tRNA(Phe), cytoplasmic + 18 tRNA(Pro), cytoplasmic + 15 tRNA(Ser), cytoplasmic + 13 tRNA(Thr), cytoplasmic + 17 tRNA(Asp), cytoplasmic + 22 s_1583 + 31 s_1591 + KLMA 10022 peptide  (cytoplasm)

16860. r_KLMA_10031_peptide_translation
   1673 ATP + 3346 H2O + 1673 GTP + 43 Val-tRNA(Val) + 45 Ile-tRNA(Ile) + 71 Leu-tRNA(Leu) + 8 Trp-tRNA(Trp) + 17 Met-tRNA(Met) + 6 Cys-tRNA(Cys) + 14 His-tRNA(His) + 16 Tyr-tRNA(Tyr) + 60 Ala-tRNA(Ala) + 37 Asn-tRNA(Asn) + 29 Gln-tRNA(Gln) + 41 Gly-tRNA(Gly) + 117 Lys-tRNA(Lys) + 27 Phe-tRNA(Phe) + 29 Pro-tRNA(Pro) + 45 Ser-tRNA(Ser) + 31 Thr-tRNA(Thr) + 65 Asp-tRNA(Asp) + 41 s_0428 + 94 s_0748 → 3346 H+ + 1673 ADP + 3346 phosphate + 1673 GDP + 43 tRNA(Val), cytoplasmic + 45 tRNA(Ile), cytoplasmic + 71 tRNA(Leu), cytoplasmic + 8 tRNA(Trp), cytoplasmic + 17 tRNA(Met), cytoplasmic + 6 tRNA(Cys), cytoplasmic + 14 tRNA(His), cytoplasmic + 16 tRNA(Tyr), cytoplasmic + 60 tRNA(Ala), cytoplasmic + 37 tRNA(Asn), cytoplasmic + 29 tRNA(Gln), cytoplasmic + 41 tRNA(Gly), cytoplasmic + 117 tRNA(Lys), cytoplasmic + 27 tRNA(Phe), cytoplasmic + 29 tRNA(Pro), cytoplasmic + 45 tRNA(Ser), cytoplasmic + 31 tRNA(Thr), cytoplasmic + 65 tRNA(Asp), cytoplasmic + 41 s_1583 + 94 s_1591 + KLMA 10031 peptide  (cytoplasm)

16861. r_KLMA_10063_peptide_translation
   653 ATP + 1306 H2O + 653 GTP + 24 Val-tRNA(Val) + 12 Ile-tRNA(Ile) + 32 Leu-tRNA(Leu) + 2 Trp-tRNA(Trp) + 12 Met-tRNA(Met) + 4 Cys-tRNA(Cys) + 11 His-tRNA(His) + 9 Tyr-tRNA(Tyr) + 9 Ala-tRNA(Ala) + 18 Asn-tRNA(Asn) + 19 Gln-tRNA(Gln) + 7 Gly-tRNA(Gly) + 36 Lys-tRNA(Lys) + 19 Phe-tRNA(Phe) + 15 Pro-tRNA(Pro) + 24 Ser-tRNA(Ser) + 11 Thr-tRNA(Thr) + 14 Asp-tRNA(Asp) + 18 s_0428 + 30 s_0748 → 1306 H+ + 653 ADP + 1306 phosphate + 653 GDP + 24 tRNA(Val), cytoplasmic + 12 tRNA(Ile), cytoplasmic + 32 tRNA(Leu), cytoplasmic + 2 tRNA(Trp), cytoplasmic + 12 tRNA(Met), cytoplasmic + 4 tRNA(Cys), cytoplasmic + 11 tRNA(His), cytoplasmic + 9 tRNA(Tyr), cytoplasmic + 9 tRNA(Ala), cytoplasmic + 18 tRNA(Asn), cytoplasmic + 19 tRNA(Gln), cytoplasmic + 7 tRNA(Gly), cytoplasmic + 36 tRNA(Lys), cytoplasmic + 19 tRNA(Phe), cytoplasmic + 15 tRNA(Pro), cytoplasmic + 24 tRNA(Ser), cytoplasmic + 11 tRNA(Thr), cytoplasmic + 14 tRNA(Asp), cytoplasmic + 18 s_1583 + 30 s_1591 + KLMA 10063 peptide  (cytoplasm)

16862. r_KLMA_10083_peptide_translation
   193 ATP + 386 H2O + 193 GTP + 2 Val-tRNA(Val) + Ile-tRNA(Ile) + 4 Leu-tRNA(Leu) + 2 Trp-tRNA(Trp) + 4 Met-tRNA(Met) + 4 Cys-tRNA(Cys) + 4 His-tRNA(His) + 4 Tyr-tRNA(Tyr) + 8 Ala-tRNA(Ala) + 3 Asn-tRNA(Asn) + 3 Gln-tRNA(Gln) + 7 Gly-tRNA(Gly) + 11 Lys-tRNA(Lys) + 5 Phe-tRNA(Phe) + 2 Pro-tRNA(Pro) + 11 Ser-tRNA(Ser) + 8 Thr-tRNA(Thr) + 12 s_0428 + s_0748 → 386 H+ + 193 ADP + 386 phosphate + 193 GDP + 2 tRNA(Val), cytoplasmic + tRNA(Ile), cytoplasmic + 4 tRNA(Leu), cytoplasmic + 2 tRNA(Trp), cytoplasmic + 4 tRNA(Met), cytoplasmic + 4 tRNA(Cys), cytoplasmic + 4 tRNA(His), cytoplasmic + 4 tRNA(Tyr), cytoplasmic + 8 tRNA(Ala), cytoplasmic + 3 tRNA(Asn), cytoplasmic + 3 tRNA(Gln), cytoplasmic + 7 tRNA(Gly), cytoplasmic + 11 tRNA(Lys), cytoplasmic + 5 tRNA(Phe), cytoplasmic + 2 tRNA(Pro), cytoplasmic + 11 tRNA(Ser), cytoplasmic + 8 tRNA(Thr), cytoplasmic + 12 s_1583 + s_1591 + KLMA 10083 peptide  (cytoplasm)

16863. r_KLMA_10085_peptide_translation
   507 ATP + 1014 H2O + 507 GTP + 24 Val-tRNA(Val) + 14 Ile-tRNA(Ile) + 29 Leu-tRNA(Leu) + Trp-tRNA(Trp) + 6 Met-tRNA(Met) + 7 Cys-tRNA(Cys) + 5 His-tRNA(His) + 5 Tyr-tRNA(Tyr) + 12 Ala-tRNA(Ala) + 9 Asn-tRNA(Asn) + 8 Gln-tRNA(Gln) + 13 Gly-tRNA(Gly) + 24 Lys-tRNA(Lys) + 7 Phe-tRNA(Phe) + 13 Pro-tRNA(Pro) + 22 Ser-tRNA(Ser) + 11 Thr-tRNA(Thr) + 18 Asp-tRNA(Asp) + 12 s_0428 + 13 s_0748 → 1014 H+ + 507 ADP + 1014 phosphate + 507 GDP + 24 tRNA(Val), cytoplasmic + 14 tRNA(Ile), cytoplasmic + 29 tRNA(Leu), cytoplasmic + tRNA(Trp), cytoplasmic + 6 tRNA(Met), cytoplasmic + 7 tRNA(Cys), cytoplasmic + 5 tRNA(His), cytoplasmic + 5 tRNA(Tyr), cytoplasmic + 12 tRNA(Ala), cytoplasmic + 9 tRNA(Asn), cytoplasmic + 8 tRNA(Gln), cytoplasmic + 13 tRNA(Gly), cytoplasmic + 24 tRNA(Lys), cytoplasmic + 7 tRNA(Phe), cytoplasmic + 13 tRNA(Pro), cytoplasmic + 22 tRNA(Ser), cytoplasmic + 11 tRNA(Thr), cytoplasmic + 18 tRNA(Asp), cytoplasmic + 12 s_1583 + 13 s_1591 + KLMA 10085 peptide  (cytoplasm)

16864. r_KLMA_10199_peptide_translation
   657 ATP + 1314 H2O + 657 GTP + 26 Val-tRNA(Val) + 19 Ile-tRNA(Ile) + 17 Leu-tRNA(Leu) + Trp-tRNA(Trp) + 8 Met-tRNA(Met) + 2 Cys-tRNA(Cys) + 7 His-tRNA(His) + 7 Tyr-tRNA(Tyr) + 29 Ala-tRNA(Ala) + 5 Asn-tRNA(Asn) + 7 Gln-tRNA(Gln) + 64 Gly-tRNA(Gly) + 18 Lys-tRNA(Lys) + 11 Phe-tRNA(Phe) + 15 Pro-tRNA(Pro) + 21 Ser-tRNA(Ser) + 6 Thr-tRNA(Thr) + 11 Asp-tRNA(Asp) + 33 s_0428 + 21 s_0748 → 1314 H+ + 657 ADP + 1314 phosphate + 657 GDP + 26 tRNA(Val), cytoplasmic + 19 tRNA(Ile), cytoplasmic + 17 tRNA(Leu), cytoplasmic + tRNA(Trp), cytoplasmic + 8 tRNA(Met), cytoplasmic + 2 tRNA(Cys), cytoplasmic + 7 tRNA(His), cytoplasmic + 7 tRNA(Tyr), cytoplasmic + 29 tRNA(Ala), cytoplasmic + 5 tRNA(Asn), cytoplasmic + 7 tRNA(Gln), cytoplasmic + 64 tRNA(Gly), cytoplasmic + 18 tRNA(Lys), cytoplasmic + 11 tRNA(Phe), cytoplasmic + 15 tRNA(Pro), cytoplasmic + 21 tRNA(Ser), cytoplasmic + 6 tRNA(Thr), cytoplasmic + 11 tRNA(Asp), cytoplasmic + 33 s_1583 + 21 s_1591 + KLMA 10199 peptide  (cytoplasm)

16865. r_KLMA_10209_peptide_translation
   1187 ATP + 2374 H2O + 1187 GTP + 36 Val-tRNA(Val) + 42 Ile-tRNA(Ile) + 69 Leu-tRNA(Leu) + 5 Met-tRNA(Met) + 6 Cys-tRNA(Cys) + 12 His-tRNA(His) + 16 Tyr-tRNA(Tyr) + 29 Ala-tRNA(Ala) + 25 Asn-tRNA(Asn) + 32 Gln-tRNA(Gln) + 29 Gly-tRNA(Gly) + 65 Lys-tRNA(Lys) + 26 Phe-tRNA(Phe) + 19 Pro-tRNA(Pro) + 40 Ser-tRNA(Ser) + 28 Thr-tRNA(Thr) + 38 Asp-tRNA(Asp) + 29 s_0428 + 47 s_0748 → 2374 H+ + 1187 ADP + 2374 phosphate + 1187 GDP + 36 tRNA(Val), cytoplasmic + 42 tRNA(Ile), cytoplasmic + 69 tRNA(Leu), cytoplasmic + 5 tRNA(Met), cytoplasmic + 6 tRNA(Cys), cytoplasmic + 12 tRNA(His), cytoplasmic + 16 tRNA(Tyr), cytoplasmic + 29 tRNA(Ala), cytoplasmic + 25 tRNA(Asn), cytoplasmic + 32 tRNA(Gln), cytoplasmic + 29 tRNA(Gly), cytoplasmic + 65 tRNA(Lys), cytoplasmic + 26 tRNA(Phe), cytoplasmic + 19 tRNA(Pro), cytoplasmic + 40 tRNA(Ser), cytoplasmic + 28 tRNA(Thr), cytoplasmic + 38 tRNA(Asp), cytoplasmic + 29 s_1583 + 47 s_1591 + KLMA 10209 peptide  (cytoplasm)

16866. r_KLMA_10262_peptide_translation
   733 ATP + 1466 H2O + 733 GTP + 28 Val-tRNA(Val) + 35 Ile-tRNA(Ile) + 30 Leu-tRNA(Leu) + 5 Trp-tRNA(Trp) + 11 Met-tRNA(Met) + 3 Cys-tRNA(Cys) + 5 His-tRNA(His) + 9 Tyr-tRNA(Tyr) + 19 Ala-tRNA(Ala) + 14 Asn-tRNA(Asn) + 7 Gln-tRNA(Gln) + 37 Gly-tRNA(Gly) + 24 Lys-tRNA(Lys) + 13 Phe-tRNA(Phe) + 14 Pro-tRNA(Pro) + 30 Ser-tRNA(Ser) + 22 Thr-tRNA(Thr) + 20 Asp-tRNA(Asp) + 21 s_0428 + 19 s_0748 → 1466 H+ + 733 ADP + 1466 phosphate + 733 GDP + 28 tRNA(Val), cytoplasmic + 35 tRNA(Ile), cytoplasmic + 30 tRNA(Leu), cytoplasmic + 5 tRNA(Trp), cytoplasmic + 11 tRNA(Met), cytoplasmic + 3 tRNA(Cys), cytoplasmic + 5 tRNA(His), cytoplasmic + 9 tRNA(Tyr), cytoplasmic + 19 tRNA(Ala), cytoplasmic + 14 tRNA(Asn), cytoplasmic + 7 tRNA(Gln), cytoplasmic + 37 tRNA(Gly), cytoplasmic + 24 tRNA(Lys), cytoplasmic + 13 tRNA(Phe), cytoplasmic + 14 tRNA(Pro), cytoplasmic + 30 tRNA(Ser), cytoplasmic + 22 tRNA(Thr), cytoplasmic + 20 tRNA(Asp), cytoplasmic + 21 s_1583 + 19 s_1591 + KLMA 10262 peptide  (cytoplasm)

16867. r_KLMA_10275_peptide_translation
   1057 ATP + 2114 H2O + 1057 GTP + 23 Val-tRNA(Val) + 31 Ile-tRNA(Ile) + 43 Leu-tRNA(Leu) + 7 Trp-tRNA(Trp) + 17 Met-tRNA(Met) + 8 Cys-tRNA(Cys) + 15 His-tRNA(His) + 17 Tyr-tRNA(Tyr) + 24 Ala-tRNA(Ala) + 33 Asn-tRNA(Asn) + 18 Gln-tRNA(Gln) + 29 Gly-tRNA(Gly) + 44 Lys-tRNA(Lys) + 26 Phe-tRNA(Phe) + 30 Pro-tRNA(Pro) + 38 Ser-tRNA(Ser) + 29 Thr-tRNA(Thr) + 33 Asp-tRNA(Asp) + 22 s_0428 + 41 s_0748 → 2114 H+ + 1057 ADP + 2114 phosphate + 1057 GDP + 23 tRNA(Val), cytoplasmic + 31 tRNA(Ile), cytoplasmic + 43 tRNA(Leu), cytoplasmic + 7 tRNA(Trp), cytoplasmic + 17 tRNA(Met), cytoplasmic + 8 tRNA(Cys), cytoplasmic + 15 tRNA(His), cytoplasmic + 17 tRNA(Tyr), cytoplasmic + 24 tRNA(Ala), cytoplasmic + 33 tRNA(Asn), cytoplasmic + 18 tRNA(Gln), cytoplasmic + 29 tRNA(Gly), cytoplasmic + 44 tRNA(Lys), cytoplasmic + 26 tRNA(Phe), cytoplasmic + 30 tRNA(Pro), cytoplasmic + 38 tRNA(Ser), cytoplasmic + 29 tRNA(Thr), cytoplasmic + 33 tRNA(Asp), cytoplasmic + 22 s_1583 + 41 s_1591 + KLMA 10275 peptide  (cytoplasm)

16868. r_KLMA_10286_peptide_translation
   859 ATP + 1718 H2O + 859 GTP + 31 Val-tRNA(Val) + 29 Ile-tRNA(Ile) + 49 Leu-tRNA(Leu) + 11 Met-tRNA(Met) + 4 His-tRNA(His) + 12 Tyr-tRNA(Tyr) + 30 Ala-tRNA(Ala) + 15 Asn-tRNA(Asn) + 20 Gln-tRNA(Gln) + 24 Gly-tRNA(Gly) + 24 Lys-tRNA(Lys) + 13 Phe-tRNA(Phe) + 19 Pro-tRNA(Pro) + 35 Ser-tRNA(Ser) + 19 Thr-tRNA(Thr) + 34 Asp-tRNA(Asp) + 30 s_0428 + 30 s_0748 → 1718 H+ + 859 ADP + 1718 phosphate + 859 GDP + 31 tRNA(Val), cytoplasmic + 29 tRNA(Ile), cytoplasmic + 49 tRNA(Leu), cytoplasmic + 11 tRNA(Met), cytoplasmic + 4 tRNA(His), cytoplasmic + 12 tRNA(Tyr), cytoplasmic + 30 tRNA(Ala), cytoplasmic + 15 tRNA(Asn), cytoplasmic + 20 tRNA(Gln), cytoplasmic + 24 tRNA(Gly), cytoplasmic + 24 tRNA(Lys), cytoplasmic + 13 tRNA(Phe), cytoplasmic + 19 tRNA(Pro), cytoplasmic + 35 tRNA(Ser), cytoplasmic + 19 tRNA(Thr), cytoplasmic + 34 tRNA(Asp), cytoplasmic + 30 s_1583 + 30 s_1591 + KLMA 10286 peptide  (cytoplasm)

16869. r_KLMA_10302_peptide_translation
   693 ATP + 1386 H2O + 693 GTP + 8 Val-tRNA(Val) + 15 Ile-tRNA(Ile) + 15 Leu-tRNA(Leu) + Trp-tRNA(Trp) + 13 Met-tRNA(Met) + 7 His-tRNA(His) + 6 Tyr-tRNA(Tyr) + 13 Ala-tRNA(Ala) + 13 Asn-tRNA(Asn) + 17 Gln-tRNA(Gln) + 13 Gly-tRNA(Gly) + 59 Lys-tRNA(Lys) + 15 Phe-tRNA(Phe) + 4 Pro-tRNA(Pro) + 31 Ser-tRNA(Ser) + 11 Thr-tRNA(Thr) + 23 Asp-tRNA(Asp) + 29 s_0428 + 53 s_0748 → 1386 H+ + 693 ADP + 1386 phosphate + 693 GDP + 8 tRNA(Val), cytoplasmic + 15 tRNA(Ile), cytoplasmic + 15 tRNA(Leu), cytoplasmic + tRNA(Trp), cytoplasmic + 13 tRNA(Met), cytoplasmic + 7 tRNA(His), cytoplasmic + 6 tRNA(Tyr), cytoplasmic + 13 tRNA(Ala), cytoplasmic + 13 tRNA(Asn), cytoplasmic + 17 tRNA(Gln), cytoplasmic + 13 tRNA(Gly), cytoplasmic + 59 tRNA(Lys), cytoplasmic + 15 tRNA(Phe), cytoplasmic + 4 tRNA(Pro), cytoplasmic + 31 tRNA(Ser), cytoplasmic + 11 tRNA(Thr), cytoplasmic + 23 tRNA(Asp), cytoplasmic + 29 s_1583 + 53 s_1591 + KLMA 10302 peptide  (cytoplasm)

16870. r_KLMA_10334_peptide_translation
   1545 ATP + 3090 H2O + 1545 GTP + 45 Val-tRNA(Val) + 32 Ile-tRNA(Ile) + 74 Leu-tRNA(Leu) + 6 Trp-tRNA(Trp) + 23 Met-tRNA(Met) + 5 Cys-tRNA(Cys) + 16 His-tRNA(His) + 15 Tyr-tRNA(Tyr) + 61 Ala-tRNA(Ala) + 34 Asn-tRNA(Asn) + 29 Gln-tRNA(Gln) + 35 Gly-tRNA(Gly) + 77 Lys-tRNA(Lys) + 24 Phe-tRNA(Phe) + 19 Pro-tRNA(Pro) + 68 Ser-tRNA(Ser) + 32 Thr-tRNA(Thr) + 50 Asp-tRNA(Asp) + 44 s_0428 + 83 s_0748 → 3090 H+ + 1545 ADP + 3090 phosphate + 1545 GDP + 45 tRNA(Val), cytoplasmic + 32 tRNA(Ile), cytoplasmic + 74 tRNA(Leu), cytoplasmic + 6 tRNA(Trp), cytoplasmic + 23 tRNA(Met), cytoplasmic + 5 tRNA(Cys), cytoplasmic + 16 tRNA(His), cytoplasmic + 15 tRNA(Tyr), cytoplasmic + 61 tRNA(Ala), cytoplasmic + 34 tRNA(Asn), cytoplasmic + 29 tRNA(Gln), cytoplasmic + 35 tRNA(Gly), cytoplasmic + 77 tRNA(Lys), cytoplasmic + 24 tRNA(Phe), cytoplasmic + 19 tRNA(Pro), cytoplasmic + 68 tRNA(Ser), cytoplasmic + 32 tRNA(Thr), cytoplasmic + 50 tRNA(Asp), cytoplasmic + 44 s_1583 + 83 s_1591 + KLMA 10334 peptide  (cytoplasm)

16871. r_KLMA_10349_peptide_translation
   543 ATP + 1086 H2O + 543 GTP + 19 Val-tRNA(Val) + 21 Ile-tRNA(Ile) + 26 Leu-tRNA(Leu) + 2 Trp-tRNA(Trp) + 7 Met-tRNA(Met) + 6 Cys-tRNA(Cys) + 7 His-tRNA(His) + 6 Tyr-tRNA(Tyr) + 13 Ala-tRNA(Ala) + 13 Asn-tRNA(Asn) + 10 Gln-tRNA(Gln) + 10 Gly-tRNA(Gly) + 36 Lys-tRNA(Lys) + 8 Phe-tRNA(Phe) + 12 Pro-tRNA(Pro) + 17 Ser-tRNA(Ser) + 11 Thr-tRNA(Thr) + 18 Asp-tRNA(Asp) + 10 s_0428 + 19 s_0748 → 1086 H+ + 543 ADP + 1086 phosphate + 543 GDP + 19 tRNA(Val), cytoplasmic + 21 tRNA(Ile), cytoplasmic + 26 tRNA(Leu), cytoplasmic + 2 tRNA(Trp), cytoplasmic + 7 tRNA(Met), cytoplasmic + 6 tRNA(Cys), cytoplasmic + 7 tRNA(His), cytoplasmic + 6 tRNA(Tyr), cytoplasmic + 13 tRNA(Ala), cytoplasmic + 13 tRNA(Asn), cytoplasmic + 10 tRNA(Gln), cytoplasmic + 10 tRNA(Gly), cytoplasmic + 36 tRNA(Lys), cytoplasmic + 8 tRNA(Phe), cytoplasmic + 12 tRNA(Pro), cytoplasmic + 17 tRNA(Ser), cytoplasmic + 11 tRNA(Thr), cytoplasmic + 18 tRNA(Asp), cytoplasmic + 10 s_1583 + 19 s_1591 + KLMA 10349 peptide  (cytoplasm)

16872. r_KLMA_10376_peptide_translation
   371 ATP + 742 H2O + 371 GTP + 12 Val-tRNA(Val) + 7 Ile-tRNA(Ile) + 11 Leu-tRNA(Leu) + 2 Trp-tRNA(Trp) + 2 Met-tRNA(Met) + 4 His-tRNA(His) + 5 Tyr-tRNA(Tyr) + 23 Ala-tRNA(Ala) + 7 Asn-tRNA(Asn) + 13 Gln-tRNA(Gln) + 10 Gly-tRNA(Gly) + 17 Lys-tRNA(Lys) + 6 Phe-tRNA(Phe) + 5 Pro-tRNA(Pro) + 17 Ser-tRNA(Ser) + 11 Thr-tRNA(Thr) + 3 Asp-tRNA(Asp) + 19 s_0428 + 11 s_0748 → 742 H+ + 371 ADP + 742 phosphate + 371 GDP + 12 tRNA(Val), cytoplasmic + 7 tRNA(Ile), cytoplasmic + 11 tRNA(Leu), cytoplasmic + 2 tRNA(Trp), cytoplasmic + 2 tRNA(Met), cytoplasmic + 4 tRNA(His), cytoplasmic + 5 tRNA(Tyr), cytoplasmic + 23 tRNA(Ala), cytoplasmic + 7 tRNA(Asn), cytoplasmic + 13 tRNA(Gln), cytoplasmic + 10 tRNA(Gly), cytoplasmic + 17 tRNA(Lys), cytoplasmic + 6 tRNA(Phe), cytoplasmic + 5 tRNA(Pro), cytoplasmic + 17 tRNA(Ser), cytoplasmic + 11 tRNA(Thr), cytoplasmic + 3 tRNA(Asp), cytoplasmic + 19 s_1583 + 11 s_1591 + KLMA 10376 peptide  (cytoplasm)

16873. r_KLMA_10388_peptide_translation
   833 ATP + 1666 H2O + 833 GTP + 20 Val-tRNA(Val) + 8 Ile-tRNA(Ile) + 26 Leu-tRNA(Leu) + Trp-tRNA(Trp) + 8 Met-tRNA(Met) + 5 His-tRNA(His) + 7 Tyr-tRNA(Tyr) + 35 Ala-tRNA(Ala) + 11 Asn-tRNA(Asn) + 20 Gln-tRNA(Gln) + 12 Gly-tRNA(Gly) + 67 Lys-tRNA(Lys) + 10 Phe-tRNA(Phe) + 12 Pro-tRNA(Pro) + 29 Ser-tRNA(Ser) + 11 Thr-tRNA(Thr) + 31 Asp-tRNA(Asp) + 25 s_0428 + 78 s_0748 → 1666 H+ + 833 ADP + 1666 phosphate + 833 GDP + 20 tRNA(Val), cytoplasmic + 8 tRNA(Ile), cytoplasmic + 26 tRNA(Leu), cytoplasmic + tRNA(Trp), cytoplasmic + 8 tRNA(Met), cytoplasmic + 5 tRNA(His), cytoplasmic + 7 tRNA(Tyr), cytoplasmic + 35 tRNA(Ala), cytoplasmic + 11 tRNA(Asn), cytoplasmic + 20 tRNA(Gln), cytoplasmic + 12 tRNA(Gly), cytoplasmic + 67 tRNA(Lys), cytoplasmic + 10 tRNA(Phe), cytoplasmic + 12 tRNA(Pro), cytoplasmic + 29 tRNA(Ser), cytoplasmic + 11 tRNA(Thr), cytoplasmic + 31 tRNA(Asp), cytoplasmic + 25 s_1583 + 78 s_1591 + KLMA 10388 peptide  (cytoplasm)

16874. r_KLMA_10405_peptide_translation
   517 ATP + 1034 H2O + 517 GTP + 15 Val-tRNA(Val) + 6 Ile-tRNA(Ile) + 21 Leu-tRNA(Leu) + Trp-tRNA(Trp) + 4 Met-tRNA(Met) + 3 His-tRNA(His) + 19 Ala-tRNA(Ala) + 8 Asn-tRNA(Asn) + 15 Gln-tRNA(Gln) + 8 Gly-tRNA(Gly) + 33 Lys-tRNA(Lys) + 7 Phe-tRNA(Phe) + 8 Pro-tRNA(Pro) + 23 Ser-tRNA(Ser) + 8 Thr-tRNA(Thr) + 22 Asp-tRNA(Asp) + 20 s_0428 + 37 s_0748 → 1034 H+ + 517 ADP + 1034 phosphate + 517 GDP + 15 tRNA(Val), cytoplasmic + 6 tRNA(Ile), cytoplasmic + 21 tRNA(Leu), cytoplasmic + tRNA(Trp), cytoplasmic + 4 tRNA(Met), cytoplasmic + 3 tRNA(His), cytoplasmic + 19 tRNA(Ala), cytoplasmic + 8 tRNA(Asn), cytoplasmic + 15 tRNA(Gln), cytoplasmic + 8 tRNA(Gly), cytoplasmic + 33 tRNA(Lys), cytoplasmic + 7 tRNA(Phe), cytoplasmic + 8 tRNA(Pro), cytoplasmic + 23 tRNA(Ser), cytoplasmic + 8 tRNA(Thr), cytoplasmic + 22 tRNA(Asp), cytoplasmic + 20 s_1583 + 37 s_1591 + KLMA 10405 peptide  (cytoplasm)

16875. r_KLMA_10418_peptide_translation
   607 ATP + 1214 H2O + 607 GTP + 19 Val-tRNA(Val) + 15 Ile-tRNA(Ile) + 26 Leu-tRNA(Leu) + 10 Met-tRNA(Met) + 7 His-tRNA(His) + 11 Tyr-tRNA(Tyr) + 16 Ala-tRNA(Ala) + 12 Asn-tRNA(Asn) + 16 Gln-tRNA(Gln) + 15 Gly-tRNA(Gly) + 34 Lys-tRNA(Lys) + 19 Phe-tRNA(Phe) + 14 Pro-tRNA(Pro) + 17 Ser-tRNA(Ser) + 11 Thr-tRNA(Thr) + 22 Asp-tRNA(Asp) + 14 s_0428 + 25 s_0748 → 1214 H+ + 607 ADP + 1214 phosphate + 607 GDP + 19 tRNA(Val), cytoplasmic + 15 tRNA(Ile), cytoplasmic + 26 tRNA(Leu), cytoplasmic + 10 tRNA(Met), cytoplasmic + 7 tRNA(His), cytoplasmic + 11 tRNA(Tyr), cytoplasmic + 16 tRNA(Ala), cytoplasmic + 12 tRNA(Asn), cytoplasmic + 16 tRNA(Gln), cytoplasmic + 15 tRNA(Gly), cytoplasmic + 34 tRNA(Lys), cytoplasmic + 19 tRNA(Phe), cytoplasmic + 14 tRNA(Pro), cytoplasmic + 17 tRNA(Ser), cytoplasmic + 11 tRNA(Thr), cytoplasmic + 22 tRNA(Asp), cytoplasmic + 14 s_1583 + 25 s_1591 + KLMA 10418 peptide  (cytoplasm)

16876. r_KLMA_10484_peptide_translation
   1025 ATP + 2050 H2O + 1025 GTP + 32 Val-tRNA(Val) + 32 Ile-tRNA(Ile) + 51 Leu-tRNA(Leu) + Trp-tRNA(Trp) + 11 Met-tRNA(Met) + 4 Cys-tRNA(Cys) + 7 His-tRNA(His) + 14 Tyr-tRNA(Tyr) + 39 Ala-tRNA(Ala) + 24 Asn-tRNA(Asn) + 19 Gln-tRNA(Gln) + 33 Gly-tRNA(Gly) + 50 Lys-tRNA(Lys) + 24 Phe-tRNA(Phe) + 22 Pro-tRNA(Pro) + 32 Ser-tRNA(Ser) + 30 Thr-tRNA(Thr) + 29 Asp-tRNA(Asp) + 27 s_0428 + 31 s_0748 → 2050 H+ + 1025 ADP + 2050 phosphate + 1025 GDP + 32 tRNA(Val), cytoplasmic + 32 tRNA(Ile), cytoplasmic + 51 tRNA(Leu), cytoplasmic + tRNA(Trp), cytoplasmic + 11 tRNA(Met), cytoplasmic + 4 tRNA(Cys), cytoplasmic + 7 tRNA(His), cytoplasmic + 14 tRNA(Tyr), cytoplasmic + 39 tRNA(Ala), cytoplasmic + 24 tRNA(Asn), cytoplasmic + 19 tRNA(Gln), cytoplasmic + 33 tRNA(Gly), cytoplasmic + 50 tRNA(Lys), cytoplasmic + 24 tRNA(Phe), cytoplasmic + 22 tRNA(Pro), cytoplasmic + 32 tRNA(Ser), cytoplasmic + 30 tRNA(Thr), cytoplasmic + 29 tRNA(Asp), cytoplasmic + 27 s_1583 + 31 s_1591 + KLMA 10484 peptide  (cytoplasm)

16877. r_KLMA_10503_peptide_translation
   1419 ATP + 2838 H2O + 1419 GTP + 40 Val-tRNA(Val) + 43 Ile-tRNA(Ile) + 73 Leu-tRNA(Leu) + 4 Trp-tRNA(Trp) + 11 Met-tRNA(Met) + 10 Cys-tRNA(Cys) + 18 His-tRNA(His) + 12 Tyr-tRNA(Tyr) + 32 Ala-tRNA(Ala) + 46 Asn-tRNA(Asn) + 21 Gln-tRNA(Gln) + 26 Gly-tRNA(Gly) + 63 Lys-tRNA(Lys) + 23 Phe-tRNA(Phe) + 34 Pro-tRNA(Pro) + 79 Ser-tRNA(Ser) + 42 Thr-tRNA(Thr) + 49 Asp-tRNA(Asp) + 31 s_0428 + 52 s_0748 → 2838 H+ + 1419 ADP + 2838 phosphate + 1419 GDP + 40 tRNA(Val), cytoplasmic + 43 tRNA(Ile), cytoplasmic + 73 tRNA(Leu), cytoplasmic + 4 tRNA(Trp), cytoplasmic + 11 tRNA(Met), cytoplasmic + 10 tRNA(Cys), cytoplasmic + 18 tRNA(His), cytoplasmic + 12 tRNA(Tyr), cytoplasmic + 32 tRNA(Ala), cytoplasmic + 46 tRNA(Asn), cytoplasmic + 21 tRNA(Gln), cytoplasmic + 26 tRNA(Gly), cytoplasmic + 63 tRNA(Lys), cytoplasmic + 23 tRNA(Phe), cytoplasmic + 34 tRNA(Pro), cytoplasmic + 79 tRNA(Ser), cytoplasmic + 42 tRNA(Thr), cytoplasmic + 49 tRNA(Asp), cytoplasmic + 31 s_1583 + 52 s_1591 + KLMA 10503 peptide  (cytoplasm)

16878. r_KLMA_10507_peptide_translation
   469 ATP + 938 H2O + 469 GTP + 15 Val-tRNA(Val) + 9 Ile-tRNA(Ile) + 29 Leu-tRNA(Leu) + 3 Met-tRNA(Met) + 2 Cys-tRNA(Cys) + 5 His-tRNA(His) + 16 Tyr-tRNA(Tyr) + 20 Ala-tRNA(Ala) + 10 Asn-tRNA(Asn) + 10 Gln-tRNA(Gln) + 20 Gly-tRNA(Gly) + 15 Lys-tRNA(Lys) + 5 Phe-tRNA(Phe) + 6 Pro-tRNA(Pro) + 17 Ser-tRNA(Ser) + 11 Thr-tRNA(Thr) + 16 Asp-tRNA(Asp) + 12 s_0428 + 13 s_0748 → 938 H+ + 469 ADP + 938 phosphate + 469 GDP + 15 tRNA(Val), cytoplasmic + 9 tRNA(Ile), cytoplasmic + 29 tRNA(Leu), cytoplasmic + 3 tRNA(Met), cytoplasmic + 2 tRNA(Cys), cytoplasmic + 5 tRNA(His), cytoplasmic + 16 tRNA(Tyr), cytoplasmic + 20 tRNA(Ala), cytoplasmic + 10 tRNA(Asn), cytoplasmic + 10 tRNA(Gln), cytoplasmic + 20 tRNA(Gly), cytoplasmic + 15 tRNA(Lys), cytoplasmic + 5 tRNA(Phe), cytoplasmic + 6 tRNA(Pro), cytoplasmic + 17 tRNA(Ser), cytoplasmic + 11 tRNA(Thr), cytoplasmic + 16 tRNA(Asp), cytoplasmic + 12 s_1583 + 13 s_1591 + KLMA 10507 peptide  (cytoplasm)

16879. r_KLMA_10526_peptide_translation
   799 ATP + 1598 H2O + 799 GTP + 30 Val-tRNA(Val) + 33 Ile-tRNA(Ile) + 38 Leu-tRNA(Leu) + 3 Trp-tRNA(Trp) + 9 Met-tRNA(Met) + 6 Cys-tRNA(Cys) + 5 His-tRNA(His) + 10 Tyr-tRNA(Tyr) + 18 Ala-tRNA(Ala) + 15 Asn-tRNA(Asn) + 20 Gln-tRNA(Gln) + 20 Gly-tRNA(Gly) + 40 Lys-tRNA(Lys) + 14 Phe-tRNA(Phe) + 9 Pro-tRNA(Pro) + 35 Ser-tRNA(Ser) + 26 Thr-tRNA(Thr) + 28 Asp-tRNA(Asp) + 18 s_0428 + 22 s_0748 → 1598 H+ + 799 ADP + 1598 phosphate + 799 GDP + 30 tRNA(Val), cytoplasmic + 33 tRNA(Ile), cytoplasmic + 38 tRNA(Leu), cytoplasmic + 3 tRNA(Trp), cytoplasmic + 9 tRNA(Met), cytoplasmic + 6 tRNA(Cys), cytoplasmic + 5 tRNA(His), cytoplasmic + 10 tRNA(Tyr), cytoplasmic + 18 tRNA(Ala), cytoplasmic + 15 tRNA(Asn), cytoplasmic + 20 tRNA(Gln), cytoplasmic + 20 tRNA(Gly), cytoplasmic + 40 tRNA(Lys), cytoplasmic + 14 tRNA(Phe), cytoplasmic + 9 tRNA(Pro), cytoplasmic + 35 tRNA(Ser), cytoplasmic + 26 tRNA(Thr), cytoplasmic + 28 tRNA(Asp), cytoplasmic + 18 s_1583 + 22 s_1591 + KLMA 10526 peptide  (cytoplasm)

16880. r_KLMA_10531_peptide_translation
   971 ATP + 1942 H2O + 971 GTP + 32 Val-tRNA(Val) + 23 Ile-tRNA(Ile) + 47 Leu-tRNA(Leu) + 3 Trp-tRNA(Trp) + 9 Met-tRNA(Met) + 3 Cys-tRNA(Cys) + 8 His-tRNA(His) + 14 Tyr-tRNA(Tyr) + 26 Ala-tRNA(Ala) + 21 Asn-tRNA(Asn) + 25 Gln-tRNA(Gln) + 21 Gly-tRNA(Gly) + 47 Lys-tRNA(Lys) + 26 Phe-tRNA(Phe) + 19 Pro-tRNA(Pro) + 38 Ser-tRNA(Ser) + 33 Thr-tRNA(Thr) + 30 Asp-tRNA(Asp) + 19 s_0428 + 41 s_0748 → 1942 H+ + 971 ADP + 1942 phosphate + 971 GDP + 32 tRNA(Val), cytoplasmic + 23 tRNA(Ile), cytoplasmic + 47 tRNA(Leu), cytoplasmic + 3 tRNA(Trp), cytoplasmic + 9 tRNA(Met), cytoplasmic + 3 tRNA(Cys), cytoplasmic + 8 tRNA(His), cytoplasmic + 14 tRNA(Tyr), cytoplasmic + 26 tRNA(Ala), cytoplasmic + 21 tRNA(Asn), cytoplasmic + 25 tRNA(Gln), cytoplasmic + 21 tRNA(Gly), cytoplasmic + 47 tRNA(Lys), cytoplasmic + 26 tRNA(Phe), cytoplasmic + 19 tRNA(Pro), cytoplasmic + 38 tRNA(Ser), cytoplasmic + 33 tRNA(Thr), cytoplasmic + 30 tRNA(Asp), cytoplasmic + 19 s_1583 + 41 s_1591 + KLMA 10531 peptide  (cytoplasm)

16881. r_KLMA_10595_peptide_translation
   493 ATP + 986 H2O + 493 GTP + 27 Val-tRNA(Val) + 12 Ile-tRNA(Ile) + 27 Leu-tRNA(Leu) + 4 Met-tRNA(Met) + 5 Cys-tRNA(Cys) + 4 His-tRNA(His) + 6 Tyr-tRNA(Tyr) + 19 Ala-tRNA(Ala) + 13 Asn-tRNA(Asn) + 14 Gln-tRNA(Gln) + 19 Gly-tRNA(Gly) + 2 Lys-tRNA(Lys) + 6 Phe-tRNA(Phe) + 8 Pro-tRNA(Pro) + 17 Ser-tRNA(Ser) + 20 Thr-tRNA(Thr) + 13 Asp-tRNA(Asp) + 13 s_0428 + 17 s_0748 → 986 H+ + 493 ADP + 986 phosphate + 493 GDP + 27 tRNA(Val), cytoplasmic + 12 tRNA(Ile), cytoplasmic + 27 tRNA(Leu), cytoplasmic + 4 tRNA(Met), cytoplasmic + 5 tRNA(Cys), cytoplasmic + 4 tRNA(His), cytoplasmic + 6 tRNA(Tyr), cytoplasmic + 19 tRNA(Ala), cytoplasmic + 13 tRNA(Asn), cytoplasmic + 14 tRNA(Gln), cytoplasmic + 19 tRNA(Gly), cytoplasmic + 2 tRNA(Lys), cytoplasmic + 6 tRNA(Phe), cytoplasmic + 8 tRNA(Pro), cytoplasmic + 17 tRNA(Ser), cytoplasmic + 20 tRNA(Thr), cytoplasmic + 13 tRNA(Asp), cytoplasmic + 13 s_1583 + 17 s_1591 + KLMA 10595 peptide  (cytoplasm)

16882. r_KLMA_10631_peptide_translation
   593 ATP + 1186 H2O + 593 GTP + 9 Val-tRNA(Val) + 15 Ile-tRNA(Ile) + 24 Leu-tRNA(Leu) + 5 Trp-tRNA(Trp) + 6 Met-tRNA(Met) + 5 Cys-tRNA(Cys) + 3 His-tRNA(His) + 5 Tyr-tRNA(Tyr) + 15 Ala-tRNA(Ala) + 8 Asn-tRNA(Asn) + 16 Gln-tRNA(Gln) + 18 Gly-tRNA(Gly) + 36 Lys-tRNA(Lys) + 14 Phe-tRNA(Phe) + 14 Pro-tRNA(Pro) + 24 Ser-tRNA(Ser) + 15 Thr-tRNA(Thr) + 17 Asp-tRNA(Asp) + 5 s_0428 + 42 s_0748 → 1186 H+ + 593 ADP + 1186 phosphate + 593 GDP + 9 tRNA(Val), cytoplasmic + 15 tRNA(Ile), cytoplasmic + 24 tRNA(Leu), cytoplasmic + 5 tRNA(Trp), cytoplasmic + 6 tRNA(Met), cytoplasmic + 5 tRNA(Cys), cytoplasmic + 3 tRNA(His), cytoplasmic + 5 tRNA(Tyr), cytoplasmic + 15 tRNA(Ala), cytoplasmic + 8 tRNA(Asn), cytoplasmic + 16 tRNA(Gln), cytoplasmic + 18 tRNA(Gly), cytoplasmic + 36 tRNA(Lys), cytoplasmic + 14 tRNA(Phe), cytoplasmic + 14 tRNA(Pro), cytoplasmic + 24 tRNA(Ser), cytoplasmic + 15 tRNA(Thr), cytoplasmic + 17 tRNA(Asp), cytoplasmic + 5 s_1583 + 42 s_1591 + KLMA 10631 peptide  (cytoplasm)

16883. r_KLMA_10694_peptide_translation
   527 ATP + 1054 H2O + 527 GTP + 14 Val-tRNA(Val) + 17 Ile-tRNA(Ile) + 24 Leu-tRNA(Leu) + 3 Trp-tRNA(Trp) + 6 Met-tRNA(Met) + 7 Cys-tRNA(Cys) + 9 His-tRNA(His) + 14 Tyr-tRNA(Tyr) + 14 Ala-tRNA(Ala) + 4 Asn-tRNA(Asn) + 15 Gln-tRNA(Gln) + 18 Gly-tRNA(Gly) + 18 Lys-tRNA(Lys) + 12 Phe-tRNA(Phe) + 11 Pro-tRNA(Pro) + 14 Ser-tRNA(Ser) + 11 Thr-tRNA(Thr) + 21 Asp-tRNA(Asp) + 13 s_0428 + 18 s_0748 → 1054 H+ + 527 ADP + 1054 phosphate + 527 GDP + 14 tRNA(Val), cytoplasmic + 17 tRNA(Ile), cytoplasmic + 24 tRNA(Leu), cytoplasmic + 3 tRNA(Trp), cytoplasmic + 6 tRNA(Met), cytoplasmic + 7 tRNA(Cys), cytoplasmic + 9 tRNA(His), cytoplasmic + 14 tRNA(Tyr), cytoplasmic + 14 tRNA(Ala), cytoplasmic + 4 tRNA(Asn), cytoplasmic + 15 tRNA(Gln), cytoplasmic + 18 tRNA(Gly), cytoplasmic + 18 tRNA(Lys), cytoplasmic + 12 tRNA(Phe), cytoplasmic + 11 tRNA(Pro), cytoplasmic + 14 tRNA(Ser), cytoplasmic + 11 tRNA(Thr), cytoplasmic + 21 tRNA(Asp), cytoplasmic + 13 s_1583 + 18 s_1591 + KLMA 10694 peptide  (cytoplasm)

16884. r_KLMA_10700_peptide_translation
   289 ATP + 578 H2O + 289 GTP + 14 Val-tRNA(Val) + 8 Ile-tRNA(Ile) + 11 Leu-tRNA(Leu) + 2 Met-tRNA(Met) + 3 His-tRNA(His) + 6 Tyr-tRNA(Tyr) + 12 Ala-tRNA(Ala) + 3 Asn-tRNA(Asn) + 7 Gln-tRNA(Gln) + 12 Gly-tRNA(Gly) + 17 Lys-tRNA(Lys) + 6 Phe-tRNA(Phe) + 6 Pro-tRNA(Pro) + 10 Ser-tRNA(Ser) + 7 Thr-tRNA(Thr) + 5 Asp-tRNA(Asp) + 10 s_0428 + 5 s_0748 → 578 H+ + 289 ADP + 578 phosphate + 289 GDP + 14 tRNA(Val), cytoplasmic + 8 tRNA(Ile), cytoplasmic + 11 tRNA(Leu), cytoplasmic + 2 tRNA(Met), cytoplasmic + 3 tRNA(His), cytoplasmic + 6 tRNA(Tyr), cytoplasmic + 12 tRNA(Ala), cytoplasmic + 3 tRNA(Asn), cytoplasmic + 7 tRNA(Gln), cytoplasmic + 12 tRNA(Gly), cytoplasmic + 17 tRNA(Lys), cytoplasmic + 6 tRNA(Phe), cytoplasmic + 6 tRNA(Pro), cytoplasmic + 10 tRNA(Ser), cytoplasmic + 7 tRNA(Thr), cytoplasmic + 5 tRNA(Asp), cytoplasmic + 10 s_1583 + 5 s_1591 + KLMA 10700 peptide  (cytoplasm)

16885. r_KLMA_10701_peptide_translation
   401 ATP + 802 H2O + 401 GTP + 14 Val-tRNA(Val) + 11 Ile-tRNA(Ile) + 12 Leu-tRNA(Leu) + Trp-tRNA(Trp) + 3 Met-tRNA(Met) + 5 His-tRNA(His) + 5 Tyr-tRNA(Tyr) + 29 Ala-tRNA(Ala) + 7 Asn-tRNA(Asn) + 8 Gln-tRNA(Gln) + 8 Gly-tRNA(Gly) + 22 Lys-tRNA(Lys) + 5 Phe-tRNA(Phe) + 9 Pro-tRNA(Pro) + 8 Ser-tRNA(Ser) + 7 Thr-tRNA(Thr) + 7 Asp-tRNA(Asp) + 25 s_0428 + 14 s_0748 → 802 H+ + 401 ADP + 802 phosphate + 401 GDP + 14 tRNA(Val), cytoplasmic + 11 tRNA(Ile), cytoplasmic + 12 tRNA(Leu), cytoplasmic + tRNA(Trp), cytoplasmic + 3 tRNA(Met), cytoplasmic + 5 tRNA(His), cytoplasmic + 5 tRNA(Tyr), cytoplasmic + 29 tRNA(Ala), cytoplasmic + 7 tRNA(Asn), cytoplasmic + 8 tRNA(Gln), cytoplasmic + 8 tRNA(Gly), cytoplasmic + 22 tRNA(Lys), cytoplasmic + 5 tRNA(Phe), cytoplasmic + 9 tRNA(Pro), cytoplasmic + 8 tRNA(Ser), cytoplasmic + 7 tRNA(Thr), cytoplasmic + 7 tRNA(Asp), cytoplasmic + 25 s_1583 + 14 s_1591 + KLMA 10701 peptide  (cytoplasm)

16886. r_KLMA_10702_peptide_translation
   217 ATP + 434 H2O + 217 GTP + 5 Val-tRNA(Val) + 5 Ile-tRNA(Ile) + 10 Leu-tRNA(Leu) + Trp-tRNA(Trp) + 3 Met-tRNA(Met) + Tyr-tRNA(Tyr) + 27 Ala-tRNA(Ala) + Asn-tRNA(Asn) + Gln-tRNA(Gln) + 9 Gly-tRNA(Gly) + 8 Lys-tRNA(Lys) + 4 Phe-tRNA(Phe) + 2 Pro-tRNA(Pro) + 5 Ser-tRNA(Ser) + 3 Thr-tRNA(Thr) + 8 Asp-tRNA(Asp) + 15 s_0748 → 434 H+ + 217 ADP + 434 phosphate + 217 GDP + 5 tRNA(Val), cytoplasmic + 5 tRNA(Ile), cytoplasmic + 10 tRNA(Leu), cytoplasmic + tRNA(Trp), cytoplasmic + 3 tRNA(Met), cytoplasmic + tRNA(Tyr), cytoplasmic + 27 tRNA(Ala), cytoplasmic + tRNA(Asn), cytoplasmic + tRNA(Gln), cytoplasmic + 9 tRNA(Gly), cytoplasmic + 8 tRNA(Lys), cytoplasmic + 4 tRNA(Phe), cytoplasmic + 2 tRNA(Pro), cytoplasmic + 5 tRNA(Ser), cytoplasmic + 3 tRNA(Thr), cytoplasmic + 8 tRNA(Asp), cytoplasmic + 15 s_1591 + KLMA 10702 peptide  (cytoplasm)

16887. r_KLMA_10719_peptide_translation
   2291 ATP + 4582 H2O + 2291 GTP + 76 Val-tRNA(Val) + 93 Ile-tRNA(Ile) + 168 Leu-tRNA(Leu) + 12 Trp-tRNA(Trp) + 20 Met-tRNA(Met) + 17 Cys-tRNA(Cys) + 19 His-tRNA(His) + 33 Tyr-tRNA(Tyr) + 49 Ala-tRNA(Ala) + 65 Asn-tRNA(Asn) + 35 Gln-tRNA(Gln) + 21 Gly-tRNA(Gly) + 90 Lys-tRNA(Lys) + 63 Phe-tRNA(Phe) + 24 Pro-tRNA(Pro) + 123 Ser-tRNA(Ser) + 59 Thr-tRNA(Thr) + 71 Asp-tRNA(Asp) + 33 s_0428 + 74 s_0748 → 4582 H+ + 2291 ADP + 4582 phosphate + 2291 GDP + 76 tRNA(Val), cytoplasmic + 93 tRNA(Ile), cytoplasmic + 168 tRNA(Leu), cytoplasmic + 12 tRNA(Trp), cytoplasmic + 20 tRNA(Met), cytoplasmic + 17 tRNA(Cys), cytoplasmic + 19 tRNA(His), cytoplasmic + 33 tRNA(Tyr), cytoplasmic + 49 tRNA(Ala), cytoplasmic + 65 tRNA(Asn), cytoplasmic + 35 tRNA(Gln), cytoplasmic + 21 tRNA(Gly), cytoplasmic + 90 tRNA(Lys), cytoplasmic + 63 tRNA(Phe), cytoplasmic + 24 tRNA(Pro), cytoplasmic + 123 tRNA(Ser), cytoplasmic + 59 tRNA(Thr), cytoplasmic + 71 tRNA(Asp), cytoplasmic + 33 s_1583 + 74 s_1591 + KLMA 10719 peptide  (cytoplasm)

16888. r_KLMA_10721_peptide_translation
   255 ATP + 510 H2O + 255 GTP + 8 Val-tRNA(Val) + 12 Ile-tRNA(Ile) + 13 Leu-tRNA(Leu) + 4 Met-tRNA(Met) + 3 Cys-tRNA(Cys) + His-tRNA(His) + 2 Tyr-tRNA(Tyr) + 17 Ala-tRNA(Ala) + 6 Asn-tRNA(Asn) + 6 Gln-tRNA(Gln) + 4 Gly-tRNA(Gly) + 8 Lys-tRNA(Lys) + 3 Phe-tRNA(Phe) + 8 Pro-tRNA(Pro) + 9 Ser-tRNA(Ser) + 6 Thr-tRNA(Thr) + 6 Asp-tRNA(Asp) + 5 s_0428 + 6 s_0748 → 510 H+ + 255 ADP + 510 phosphate + 255 GDP + 8 tRNA(Val), cytoplasmic + 12 tRNA(Ile), cytoplasmic + 13 tRNA(Leu), cytoplasmic + 4 tRNA(Met), cytoplasmic + 3 tRNA(Cys), cytoplasmic + tRNA(His), cytoplasmic + 2 tRNA(Tyr), cytoplasmic + 17 tRNA(Ala), cytoplasmic + 6 tRNA(Asn), cytoplasmic + 6 tRNA(Gln), cytoplasmic + 4 tRNA(Gly), cytoplasmic + 8 tRNA(Lys), cytoplasmic + 3 tRNA(Phe), cytoplasmic + 8 tRNA(Pro), cytoplasmic + 9 tRNA(Ser), cytoplasmic + 6 tRNA(Thr), cytoplasmic + 6 tRNA(Asp), cytoplasmic + 5 s_1583 + 6 s_1591 + KLMA 10721 peptide  (cytoplasm)

16889. r_KLMA_10769_peptide_translation
   323 ATP + 646 H2O + 323 GTP + 17 Val-tRNA(Val) + 8 Ile-tRNA(Ile) + 8 Leu-tRNA(Leu) + 5 Met-tRNA(Met) + Cys-tRNA(Cys) + 6 His-tRNA(His) + 8 Tyr-tRNA(Tyr) + 10 Ala-tRNA(Ala) + 7 Asn-tRNA(Asn) + 8 Gln-tRNA(Gln) + 12 Gly-tRNA(Gly) + 19 Lys-tRNA(Lys) + 5 Phe-tRNA(Phe) + 7 Pro-tRNA(Pro) + 9 Ser-tRNA(Ser) + 8 Thr-tRNA(Thr) + 3 Asp-tRNA(Asp) + 12 s_0428 + 8 s_0748 → 646 H+ + 323 ADP + 646 phosphate + 323 GDP + 17 tRNA(Val), cytoplasmic + 8 tRNA(Ile), cytoplasmic + 8 tRNA(Leu), cytoplasmic + 5 tRNA(Met), cytoplasmic + tRNA(Cys), cytoplasmic + 6 tRNA(His), cytoplasmic + 8 tRNA(Tyr), cytoplasmic + 10 tRNA(Ala), cytoplasmic + 7 tRNA(Asn), cytoplasmic + 8 tRNA(Gln), cytoplasmic + 12 tRNA(Gly), cytoplasmic + 19 tRNA(Lys), cytoplasmic + 5 tRNA(Phe), cytoplasmic + 7 tRNA(Pro), cytoplasmic + 9 tRNA(Ser), cytoplasmic + 8 tRNA(Thr), cytoplasmic + 3 tRNA(Asp), cytoplasmic + 12 s_1583 + 8 s_1591 + KLMA 10769 peptide  (cytoplasm)

16890. r_KLMA_10786_peptide_translation
   475 ATP + 950 H2O + 475 GTP + 20 Val-tRNA(Val) + 12 Ile-tRNA(Ile) + 17 Leu-tRNA(Leu) + 4 Met-tRNA(Met) + 2 Cys-tRNA(Cys) + His-tRNA(His) + 7 Tyr-tRNA(Tyr) + 21 Ala-tRNA(Ala) + 8 Asn-tRNA(Asn) + 13 Gln-tRNA(Gln) + 18 Gly-tRNA(Gly) + 30 Lys-tRNA(Lys) + 6 Phe-tRNA(Phe) + 9 Pro-tRNA(Pro) + 5 Ser-tRNA(Ser) + 10 Thr-tRNA(Thr) + 11 Asp-tRNA(Asp) + 26 s_0428 + 17 s_0748 → 950 H+ + 475 ADP + 950 phosphate + 475 GDP + 20 tRNA(Val), cytoplasmic + 12 tRNA(Ile), cytoplasmic + 17 tRNA(Leu), cytoplasmic + 4 tRNA(Met), cytoplasmic + 2 tRNA(Cys), cytoplasmic + tRNA(His), cytoplasmic + 7 tRNA(Tyr), cytoplasmic + 21 tRNA(Ala), cytoplasmic + 8 tRNA(Asn), cytoplasmic + 13 tRNA(Gln), cytoplasmic + 18 tRNA(Gly), cytoplasmic + 30 tRNA(Lys), cytoplasmic + 6 tRNA(Phe), cytoplasmic + 9 tRNA(Pro), cytoplasmic + 5 tRNA(Ser), cytoplasmic + 10 tRNA(Thr), cytoplasmic + 11 tRNA(Asp), cytoplasmic + 26 s_1583 + 17 s_1591 + KLMA 10786 peptide  (cytoplasm)

16891. r_KLMA_10791_peptide_translation
   1289 ATP + 2578 H2O + 1289 GTP + 38 Val-tRNA(Val) + 37 Ile-tRNA(Ile) + 55 Leu-tRNA(Leu) + 3 Trp-tRNA(Trp) + 23 Met-tRNA(Met) + 6 Cys-tRNA(Cys) + 13 His-tRNA(His) + 21 Tyr-tRNA(Tyr) + 46 Ala-tRNA(Ala) + 29 Asn-tRNA(Asn) + 24 Gln-tRNA(Gln) + 32 Gly-tRNA(Gly) + 57 Lys-tRNA(Lys) + 23 Phe-tRNA(Phe) + 27 Pro-tRNA(Pro) + 30 Ser-tRNA(Ser) + 30 Thr-tRNA(Thr) + 47 Asp-tRNA(Asp) + 50 s_0428 + 53 s_0748 → 2578 H+ + 1289 ADP + 2578 phosphate + 1289 GDP + 38 tRNA(Val), cytoplasmic + 37 tRNA(Ile), cytoplasmic + 55 tRNA(Leu), cytoplasmic + 3 tRNA(Trp), cytoplasmic + 23 tRNA(Met), cytoplasmic + 6 tRNA(Cys), cytoplasmic + 13 tRNA(His), cytoplasmic + 21 tRNA(Tyr), cytoplasmic + 46 tRNA(Ala), cytoplasmic + 29 tRNA(Asn), cytoplasmic + 24 tRNA(Gln), cytoplasmic + 32 tRNA(Gly), cytoplasmic + 57 tRNA(Lys), cytoplasmic + 23 tRNA(Phe), cytoplasmic + 27 tRNA(Pro), cytoplasmic + 30 tRNA(Ser), cytoplasmic + 30 tRNA(Thr), cytoplasmic + 47 tRNA(Asp), cytoplasmic + 50 s_1583 + 53 s_1591 + KLMA 10791 peptide  (cytoplasm)

16892. r_KLMA_20031_peptide_translation
   841 ATP + 1682 H2O + 841 GTP + 16 Val-tRNA(Val) + 25 Ile-tRNA(Ile) + 46 Leu-tRNA(Leu) + 18 Met-tRNA(Met) + 2 Cys-tRNA(Cys) + 8 His-tRNA(His) + 7 Tyr-tRNA(Tyr) + 26 Ala-tRNA(Ala) + 26 Asn-tRNA(Asn) + 25 Gln-tRNA(Gln) + 21 Gly-tRNA(Gly) + 25 Lys-tRNA(Lys) + 19 Phe-tRNA(Phe) + 23 Pro-tRNA(Pro) + 31 Ser-tRNA(Ser) + 29 Thr-tRNA(Thr) + 28 Asp-tRNA(Asp) + 15 s_0428 + 30 s_0748 → 1682 H+ + 841 ADP + 1682 phosphate + 841 GDP + 16 tRNA(Val), cytoplasmic + 25 tRNA(Ile), cytoplasmic + 46 tRNA(Leu), cytoplasmic + 18 tRNA(Met), cytoplasmic + 2 tRNA(Cys), cytoplasmic + 8 tRNA(His), cytoplasmic + 7 tRNA(Tyr), cytoplasmic + 26 tRNA(Ala), cytoplasmic + 26 tRNA(Asn), cytoplasmic + 25 tRNA(Gln), cytoplasmic + 21 tRNA(Gly), cytoplasmic + 25 tRNA(Lys), cytoplasmic + 19 tRNA(Phe), cytoplasmic + 23 tRNA(Pro), cytoplasmic + 31 tRNA(Ser), cytoplasmic + 29 tRNA(Thr), cytoplasmic + 28 tRNA(Asp), cytoplasmic + 15 s_1583 + 30 s_1591 + KLMA 20031 peptide  (cytoplasm)

16893. r_KLMA_20051_peptide_translation
   247 ATP + 494 H2O + 247 GTP + 7 Val-tRNA(Val) + 3 Ile-tRNA(Ile) + 9 Leu-tRNA(Leu) + 2 Trp-tRNA(Trp) + 3 Met-tRNA(Met) + His-tRNA(His) + Tyr-tRNA(Tyr) + 10 Ala-tRNA(Ala) + 3 Asn-tRNA(Asn) + 4 Gln-tRNA(Gln) + 3 Gly-tRNA(Gly) + 26 Lys-tRNA(Lys) + Phe-tRNA(Phe) + 2 Pro-tRNA(Pro) + 9 Ser-tRNA(Ser) + 3 Thr-tRNA(Thr) + 2 Asp-tRNA(Asp) + 15 s_0428 + 19 s_0748 → 494 H+ + 247 ADP + 494 phosphate + 247 GDP + 7 tRNA(Val), cytoplasmic + 3 tRNA(Ile), cytoplasmic + 9 tRNA(Leu), cytoplasmic + 2 tRNA(Trp), cytoplasmic + 3 tRNA(Met), cytoplasmic + tRNA(His), cytoplasmic + tRNA(Tyr), cytoplasmic + 10 tRNA(Ala), cytoplasmic + 3 tRNA(Asn), cytoplasmic + 4 tRNA(Gln), cytoplasmic + 3 tRNA(Gly), cytoplasmic + 26 tRNA(Lys), cytoplasmic + tRNA(Phe), cytoplasmic + 2 tRNA(Pro), cytoplasmic + 9 tRNA(Ser), cytoplasmic + 3 tRNA(Thr), cytoplasmic + 2 tRNA(Asp), cytoplasmic + 15 s_1583 + 19 s_1591 + KLMA 20051 peptide  (cytoplasm)

16894. r_KLMA_20053_peptide_translation
   239 ATP + 478 H2O + 239 GTP + 12 Val-tRNA(Val) + 7 Ile-tRNA(Ile) + 14 Leu-tRNA(Leu) + 3 Met-tRNA(Met) + 7 Tyr-tRNA(Tyr) + 12 Ala-tRNA(Ala) + 5 Asn-tRNA(Asn) + 5 Gln-tRNA(Gln) + 9 Gly-tRNA(Gly) + 12 Lys-tRNA(Lys) + 4 Phe-tRNA(Phe) + 2 Pro-tRNA(Pro) + 8 Ser-tRNA(Ser) + 6 Thr-tRNA(Thr) + 3 Asp-tRNA(Asp) + 4 s_0428 + 6 s_0748 → 478 H+ + 239 ADP + 478 phosphate + 239 GDP + 12 tRNA(Val), cytoplasmic + 7 tRNA(Ile), cytoplasmic + 14 tRNA(Leu), cytoplasmic + 3 tRNA(Met), cytoplasmic + 7 tRNA(Tyr), cytoplasmic + 12 tRNA(Ala), cytoplasmic + 5 tRNA(Asn), cytoplasmic + 5 tRNA(Gln), cytoplasmic + 9 tRNA(Gly), cytoplasmic + 12 tRNA(Lys), cytoplasmic + 4 tRNA(Phe), cytoplasmic + 2 tRNA(Pro), cytoplasmic + 8 tRNA(Ser), cytoplasmic + 6 tRNA(Thr), cytoplasmic + 3 tRNA(Asp), cytoplasmic + 4 s_1583 + 6 s_1591 + KLMA 20053 peptide  (cytoplasm)

16895. r_KLMA_20054_peptide_translation
   313 ATP + 626 H2O + 313 GTP + 9 Val-tRNA(Val) + 7 Ile-tRNA(Ile) + 7 Leu-tRNA(Leu) + Trp-tRNA(Trp) + 2 Met-tRNA(Met) + 3 His-tRNA(His) + 2 Tyr-tRNA(Tyr) + 22 Ala-tRNA(Ala) + Asn-tRNA(Asn) + 9 Gln-tRNA(Gln) + 8 Gly-tRNA(Gly) + 28 Lys-tRNA(Lys) + 6 Phe-tRNA(Phe) + 3 Pro-tRNA(Pro) + 13 Ser-tRNA(Ser) + 5 Thr-tRNA(Thr) + 3 Asp-tRNA(Asp) + 17 s_0428 + 10 s_0748 → 626 H+ + 313 ADP + 626 phosphate + 313 GDP + 9 tRNA(Val), cytoplasmic + 7 tRNA(Ile), cytoplasmic + 7 tRNA(Leu), cytoplasmic + tRNA(Trp), cytoplasmic + 2 tRNA(Met), cytoplasmic + 3 tRNA(His), cytoplasmic + 2 tRNA(Tyr), cytoplasmic + 22 tRNA(Ala), cytoplasmic + tRNA(Asn), cytoplasmic + 9 tRNA(Gln), cytoplasmic + 8 tRNA(Gly), cytoplasmic + 28 tRNA(Lys), cytoplasmic + 6 tRNA(Phe), cytoplasmic + 3 tRNA(Pro), cytoplasmic + 13 tRNA(Ser), cytoplasmic + 5 tRNA(Thr), cytoplasmic + 3 tRNA(Asp), cytoplasmic + 17 s_1583 + 10 s_1591 + KLMA 20054 peptide  (cytoplasm)

16896. r_KLMA_20084_peptide_translation
   2013 ATP + 4026 H2O + 2013 GTP + 63 Val-tRNA(Val) + 54 Ile-tRNA(Ile) + 115 Leu-tRNA(Leu) + 5 Trp-tRNA(Trp) + 27 Met-tRNA(Met) + 10 Cys-tRNA(Cys) + 24 His-tRNA(His) + 32 Tyr-tRNA(Tyr) + 78 Ala-tRNA(Ala) + 40 Asn-tRNA(Asn) + 33 Gln-tRNA(Gln) + 67 Gly-tRNA(Gly) + 65 Lys-tRNA(Lys) + 26 Phe-tRNA(Phe) + 36 Pro-tRNA(Pro) + 79 Ser-tRNA(Ser) + 56 Thr-tRNA(Thr) + 78 Asp-tRNA(Asp) + 21 s_0428 + 97 s_0748 → 4026 H+ + 2013 ADP + 4026 phosphate + 2013 GDP + 63 tRNA(Val), cytoplasmic + 54 tRNA(Ile), cytoplasmic + 115 tRNA(Leu), cytoplasmic + 5 tRNA(Trp), cytoplasmic + 27 tRNA(Met), cytoplasmic + 10 tRNA(Cys), cytoplasmic + 24 tRNA(His), cytoplasmic + 32 tRNA(Tyr), cytoplasmic + 78 tRNA(Ala), cytoplasmic + 40 tRNA(Asn), cytoplasmic + 33 tRNA(Gln), cytoplasmic + 67 tRNA(Gly), cytoplasmic + 65 tRNA(Lys), cytoplasmic + 26 tRNA(Phe), cytoplasmic + 36 tRNA(Pro), cytoplasmic + 79 tRNA(Ser), cytoplasmic + 56 tRNA(Thr), cytoplasmic + 78 tRNA(Asp), cytoplasmic + 21 s_1583 + 97 s_1591 + KLMA 20084 peptide  (cytoplasm)